AGORA2 Staphylococcus aureus subsp aureus CIG1605: NAD metabolism
Organism: Staphylococcus aureus subsp aureus CIG1605
10 reactions and 8 genes.

- ATP + Nicotinamide adenine dinucleotide => ADP + proton + Nicotinamide adenine dinucleotide phosphate in the cytosol. NAD Kinase (EC 2.7.1.23), encoded by DH35_RS11770. Rhea 18632; KEGG R00104; MetaNetX MNXR101882.
- dTTP + Nicotinamide adenine dinucleotide => dTDP + proton + Nicotinamide adenine dinucleotide phosphate in the cytosol. NAD kinase (dTTP) (EC 2.7.1.23), encoded by DH35_RS11770. MetaNetX MNXR94325.
- hydrogenphosphate + N-Ribosylnicotinamide <=> proton + Nicotinamide + alpha-D-Ribose 1-phosphate in the cytosol. Purine-Nucleoside Phosphorylase (EC 2.4.2.-, 2.4.2.1), encoded by DH35_RS18215 or DH35_RS07755. KEGG R02294; MetaNetX MNXR103048.
- Water + Nicotinamide => Nicotinate + Ammonium in the cytosol. nicotinamidase (EC 3.5.1.19), encoded by DH35_RS12755. MetaNetX MNXR83458.
- proton + Nicotinate + 5-Phospho-alpha-D-ribose 1-diphosphate => Nicotinate D-ribonucleotide + Diphosphate in the cytosol. NAPRTase (EC 2.4.2.11), encoded by DH35_RS12780. MetaNetX MNXR101910.
- ATP + proton + Nicotinate D-ribonucleotide => Deamino-NAD+ + Diphosphate in the cytosol. Nicotinate-Nucleotide Adenylyltransferase (EC 2.7.7.1, 2.7.7.18), encoded by 931438.3.2378_4.peg. Rhea 22863; KEGG R03005; MetaNetX MNXR101978.
- ATP + Deamino-NAD+ + Ammonium => AMP + proton + Nicotinamide adenine dinucleotide + Diphosphate in the cytosol. NAD synthase (nh3) (EC 6.3.1.5, 6.3.5.1), encoded by 931438.3.1713.peg. Rhea 21191; KEGG R00189; MetaNetX MNXR101897.
- 5,6-Dimethylbenzimidazole + Nicotinate D-ribonucleotide => N1-(5-Phospho-alpha-D-ribosyl)-5,6-dimethylbenzimidazole + proton + Nicotinate in the cytosol. Nicotinate-nucleotide dimethylbenzimidazole phosphoribosyltransferase (EC 2.4.2.21), no gene assigned. MetaNetX MNXR3837.
- proton + Nicotinate + alpha-D-Ribose 1-phosphate <=> Nicotinate D-ribonucleoside + hydrogenphosphate in the cytosol. nucleotide phosphatase (EC 2.4.2.1), encoded by DH35_RS18215 or DH35_RS07755. MetaNetX MNXR3856.
- Water + Nicotinate D-ribonucleotide => Nicotinate D-ribonucleoside + hydrogenphosphate in the cytosol. Nicotinate D-Ribonucleotide Phosphohydrolase (EC 3.1.3.-, 3.1.3.5), encoded by DH35_RS07270. Rhea 30938; KEGG R03346; MetaNetX MNXR102027.

Genes: DH35_RS11770, 931438.3.1713.peg, DH35_RS12780, DH35_RS12755, 931438.3.2378_4.peg, DH35_RS18215, DH35_RS07755, DH35_RS07270